One subsystem of Gut microbiome atlas model msp_0010, a genome-scale metabolic model of Bacteroides fragilis 1 (metagenomic species pangenome msp_0010): 18 reactions.
The model file names no subsystems; reactions are grouped by the subsystem or pathway that their identifiers have in BiGG, VMH, KEGG or MetaCyc, so a group may be only a fragment of its pathway.

1. L-Tyrosine:tRNA(Tyr) ligase (AMP-forming), EC 6.1.1.1
   ATP + H+ + L-Tyrosine + tRNA(Tyr) → PPi + AMP + L-Tyrosyl-tRNA(Tyr)  (cytosol)

2. L-Alanine:tRNA(Ala) ligase (AMP-forming), EC 6.1.1.7
   ATP + L-Alanine + H+ + tRNA(Ala) → PPi + AMP + L-Alanyl-tRNA  (cytosol)

3. L-Arginine:tRNA(Arg) ligase (AMP-forming), EC 6.1.1.19
   ATP + L-Arginine + H+ + tRNA(Arg) → PPi + AMP + L-Arginyl-tRNA  (cytosol)

4. L-Asparagine:tRNA(Asn) ligase (AMP-forming), EC 6.1.1.22
   ATP + H+ + L-Asparagine + tRNA(Asn) → PPi + AMP + Asn-tRNA(Asn)  (cytosol)

5. L-Cysteine:tRNA(Cys) ligase (AMP-forming), EC 6.1.1.16
   ATP + H+ + L-Cysteine + tRNA(Cys) → PPi + AMP + L-Cysteinyl-tRNA(Cys)  (cytosol)

6. L-Glutamine:tRNA(Gln) ligase (AMP-forming), EC 6.1.1.18
   ATP + L-Glutamine + H+ + tRNA(Gln) → PPi + AMP + Gln-tRNA(Gln)  (cytosol)

7. Glycine:tRNA(Gly) ligase (AMP-forming), EC 6.1.1.14
   ATP + Glycine + H+ + tRNA(Gly) → PPi + AMP + Glycyl-tRNA(Gly)  (cytosol)

8. L-Histidine:tRNA(His) ligase (AMP-forming), EC 6.1.1.21
   ATP + H+ + L-Histidine + tRNA(His) → PPi + AMP + L-Histidyl-tRNA(His)  (cytosol)

9. L-Isoleucine:tRNA(Ile) ligase (AMP-forming), EC 6.1.1.5
   ATP + H+ + L-Isoleucine + tRNA(Ile) → PPi + AMP + L-Isoleucyl-tRNA(Ile)  (cytosol)

10. L-Leucine:tRNA(Leu) ligase (AMP-forming), EC 6.1.1.4
   ATP + H+ + L-Leucine + tRNA(Leu) → PPi + AMP + L-Leucyl-tRNA  (cytosol)

11. L-Methionine:tRNAMet ligase (AMP-forming), EC 6.1.1.10
   ATP + L-Methionine + H+ + tRNA(Met) → PPi + AMP + L-Methionyl-tRNA  (cytosol)

12. L-Phenylalanine:tRNA(Ala) ligase (AMP-forming), EC 6.1.1.20
   ATP + L-Phenylalanine + H+ + tRNA(Phe) → PPi + AMP + L-Phenylalanyl-tRNA(Phe)  (cytosol)

13. L-Proline:tRNA(Pro) ligase (AMP-forming), EC 6.1.1.15
   ATP + H+ + L-Proline + tRNA(Pro) → PPi + AMP + L-Prolyl-tRNA(Pro)  (cytosol)

14. L-Serine:tRNA(Ser) ligase (AMP-forming), EC 6.1.1.11
   ATP + L-Serine + tRNA(Ser) → PPi + AMP + L-Seryl-tRNA(Ser)  (cytosol)

15. L-Threonine:tRNA(Thr) ligase (AMP-forming), EC 6.1.1.3
   ATP + L-Threonine + tRNA(Thr) → PPi + AMP + L-Threonyl-tRNA(Thr)  (cytosol)

16. L-Tryptophan -tRNA(Trp) ligase (AMP-forming), EC 6.1.1.2
   ATP + L-Tryptophan + H+ + tRNA(Trp) → PPi + AMP + L-Tryptophanyl-tRNA(Trp)  (cytosol)

17. L-Valine:tRNAVal ligase (AMP-forming), EC 6.1.1.9
   ATP + H+ + L-Valine + tRNA(Val) → PPi + AMP + L-Valyl-tRNA(Val)  (cytosol)

18. L-Aspartate:tRNA(Asp) ligase (AMP-forming), EC 6.1.1.12, 6.1.1.23
   ATP + L-Aspartate + H+ + tRNA(Asp) → PPi + AMP + L-Aspartyl-tRNA(Asp)  (cytosol)

Subsystem: Aminoacyl-tRNA biosynthesis